Reactions with no subsystem in Escherichia coli KTE154
Subsystem of AGORA2 Escherichia coli KTE154, a genome-scale metabolic model of Escherichia coli KTE154, version 2.01. It holds 39 reactions and 18 genes.

- ADP [cytosol] + 4 H+ [periplasm] + phosphate [cytosol] -> ATP [cytosol] + H2O [cytosol] + 3 H+ [cytosol]. ATP synthase (four protons for one ATP), periplasmatic, no gene assigned.
- 2 H+ [cytosol] + 0.5 O2 [cytosol] + Ubiquinol-8 [cytosol] -> H2O [cytosol] + 2 H+ [periplasm] + Ubiquinone-8 [cytosol]. cytochrome oxidase bd (ubiquinol-8: 2 protons), periplasmatic, no gene assigned.
- Formate [cytosol] + 3 H+ [cytosol] + Ubiquinone-8 [cytosol] -> CO2 [cytosol] + 2 H+ [periplasm] + Ubiquinol-8 [cytosol]. formate dehydrogenase (quinone-8: 2 protons), periplasmatic, no gene assigned.
- Reduced FMN + Isethionic acid + O2 -> FMN + glycolaldehyde + H2O + H+ + Sulfite in the cytosol. FMNH2-dependent monooxygenase (EC 1.14.14.5), encoded by WP_000056006.1 or A317_RS18100. MetaNetX MNXR82815.
- Reduced FMN + methanesulfonate + O2 -> formaldehyde + FMN + H2O + H+ + Sulfite in the cytosol. FMNH2-dependent monooxygenase (methanesulfonate) (EC 1.14.14.34, 1.14.14.5, 1.14.14.), encoded by WP_000056006.1 or A317_RS18100. MetaNetX MNXR82816.
- ethanesulfonate + Reduced FMN + O2 -> Acetaldehyde + FMN + H2O + H+ + Sulfite in the cytosol. FMNH2-dependent monooxygenase (ethanesulfonate), encoded by WP_000056006.1 or A317_RS18100. MetaNetX MNXR82817.
- butanesulfonate + Reduced FMN + O2 -> Butanal + FMN + H2O + H+ + Sulfite in the cytosol. FMNH2-dependent monooxygenase (butanesulfonate) (EC 1.14.14.5), encoded by A317_RS18100 or WP_000056006.1. MetaNetX MNXR82818.
- Reduced FMN + hexanesulfonate + O2 -> FMN + H2O + H+ + hexanal + Sulfite in the cytosol. FMN-dependent monooxygenase (hexanesulfonate), encoded by WP_000056006.1 or A317_RS18100. MetaNetX MNXR94327.
- Reduced FMN + O2 + sulfoacetate -> FMN + glyoxylate + H2O + H+ + Sulfite in the cytosol. FMNH2-dependent monooxygenase (sulfoacetate), encoded by A317_RS18100 or WP_000056006.1. MetaNetX MNXR82820.
- 2 Fe2+ + H+ + NAD+ <-> 2 Fe3+ + NADH in the cytosol. Fe2 NAD oxidoreductase, encoded by A317_RS17470. MetaNetX MNXR7459.
- 0.0030965 10-Formyltetrahydrofolate + 0.0030965 2-Demethylmenaquinone 8 + 0.0030965 5-Methyltetrahydrofolate + 0.0030965 acyl carrier protein + 0.025011 Peptidoglycan polymer (n subunits) + 0.0030965 Adenosylcobalamin + 0.42793 L-alanine + 0.0030965 S-Adenosyl-L-methionine + 0.2467 L-arginine + 0.20083 L-asparagine + 0.20083 L-aspartate + 40.1102 ATP + 0.0030965 calcium(2+) + 0.0030965 Chloride + 0.010648 cardiolipin (tetraoctadecanoyl, n-C18:0) + 0.010648 cardiolipin (14-methyl-hexadecanoyl, anteiso-C17) + 0.010648 cardiolipin (15-methyl-hexadecanoyl, iso-C17) + 0.0030965 CoA + 0.0030965 Co2+ + 0.025011 core oligosaccharide lipid A + 0.084104 CTP + 0.0030965 Cu2+ + 0.076147 L-cysteine + 0.015572 dATP + 0.016469 dCTP + 0.016469 dGTP + DNA replication + 0.02504 dTDP-L-rhamnose + 0.015572 dTTP + 0.0030965 FAD + 0.0030965 Fe2+ + 0.0030965 Fe3+ + 0.21909 L-glutamine + 0.21909 L-glutamate + 0.50987 Glycine + 0.0030965 Reduced glutathione + 0.13541 GTP + 35.5403 H2O + 0.079264 L-histidine + 0.2418 L-isoleucine + 0.0030965 potassium + 0.02504 KDO(2)-lipid IV(A) with laurate + 0.37539 L-leucine + 0.28544 L-lysine + 0.1278 L-methionine + 0.0030965 magnesium + 0.0030965 Mn2+ + 0.0030965 Menaquinone 8 + 0.0030965 NAD+ + 0.0030965 NADP+ + 0.010648 phosphatidylethanolamine (dioctadecanoyl, n-C18:0) + 0.010648 Phosphatidylethanolamine (14-methyl-hexadecanoyl, anteiso-C17) + 0.010648 Phosphatidylethanolamine (15-methyl-hexadecanoyl, iso-C17) + 0.010648 Phosphatidylglycerol (dioctadecanoyl, n-C18:0) + 0.010648 Phosphatidylglycerol (14-methyl-hexadecanoyl, anteiso-C17) + 0.010648 Phosphatidylglycerol (15-methyl-hexadecanoyl, iso-C17) + 0.15452 L-phenylalanine + 0.0030965 Protoheme + 0.18435 L-proline + Protein biosynthesis + 0.0030965 Putrescine + 0.0030965 Pyridoxal 5-phosphate + 0.0030965 Ubiquinone-8 + 0.0030965 Riboflavin + RNA transcription + 0.17946 L-serine + 0.0030965 Siroheme + 0.0030965 sulfate + 0.0030965 Spermidine + 0.0030965 5,6,7,8-Tetrahydrofolate + 0.0030965 Thiamine diphosphate + 0.21107 L-threonine + 0.047202 L-tryptophan + 0.12068 L-tyrosine + 0.025011 Undecaprenyl diphosphate + 0.090832 UTP + 0.35223 L-valine + 0.0030965 Zinc -> 0.025011 Peptidoglycan polymer (n-1 subunits) + 40 ADP + 0.0030965 apoprotein + Produced biomass + 0.0030965 Cobinamide + 0.0030965 5,6-Dimethylbenzimidazole + 40 H+ + 39.9969 phosphate + 0.4846 Diphosphate in the cytosol. bio1, no gene assigned.
- H+ + NADH + Riboflavin -> NAD+ + Reduced riboflavin in the cytosol. flavin reductase (NAD) (EC 1.5.1.36, 1.5.1.41), encoded by A317_RS16130. MetaNetX MNXR82867.
- Reduced ferredoxin + NADP+ -> Oxidized ferredoxin + H+ + NADPH in the cytosol. frdo (EC 1.18.1.2), encoded by WP_001287031.1 or A317_RS10285 or WP_000796332.1.
- Reduced ferredoxin -> Oxidized ferredoxin + Hydrogen in the cytosol. hydrogen:ferredoxin oxidoreductase (EC 1.12.7.2), no gene assigned.
- Hydrogen [cytosol] + 2 H+ [cytosol] + Ubiquinone-8 [cytosol] -> 2 H+ [periplasm] + Ubiquinol-8 [cytosol]. hydrogenase (ubiquinone-8: 2 protons), periplasmatic, no gene assigned.
- Hydrogen [cytosol] + 2 H+ [cytosol] + Menaquinone 8 [cytosol] -> 2 H+ [periplasm] + Menaquinol 8 [cytosol]. Hydrogenase (menaquinone8: 2 protons), periplasmatic, no gene assigned.
- 4 H+ [cytosol] + Menaquinol 8 [cytosol] + 0.5 O2 [cytosol] -> H2O [cytosol] + 4 H+ [periplasm] + Menaquinone 8 [cytosol]. Cytochrome oxidase, proton pump (Menaquinol), periplasmatic, no gene assigned.
- H+ + Menaquinone 8 + NADH -> Menaquinol 8 + NAD+ in the cytosol. NADH dehydrogenase (menaquinone-8 & 0 protons) (EC 1.6.5.3), encoded by A317_RS18960 or WP_001619317.1. MetaNetX MNXR83428.
- 2 H+ [cytosol] + Menaquinol 8 [cytosol] + 0.5 O2 [cytosol] -> H2O [cytosol] + 2 H+ [periplasm] + Menaquinone 8 [cytosol]. cytochrome oxidase bd (menaquinol-8: 2 protons), periplasmatic, no gene assigned.
- Dimethyl sulfoxide + Menaquinol 8 -> Dimethyl sulfide + H2O + Menaquinone 8 in the cytosol. Dimethyl sulfoxide reductase (Menaquinol 8) (EC 1.8.5.3), encoded by A317_RS17890 and A317_RS17895 and A317_RS17900. MetaNetX MNXR26703.
- Dimethyl sulfoxide [periplasm] + Menaquinol 8 [cytosol] -> Dimethyl sulfide [periplasm] + H2O [periplasm] + Menaquinone 8 [cytosol]. Dimethyl sulfoxide reductase (Menaquinol), periplasmatic, no gene assigned.
- 2 H+ [periplasm] + 3 Menaquinol 8 [cytosol] + Nitrite [periplasm] -> 2 H2O [periplasm] + 3 Menaquinone 8 [cytosol] + Ammonium [periplasm]. Ammonia-forming cytochrome c nitrite reductase, periplasmic (Menaquinol), periplasmatic, no gene assigned.
- 2 H+ [cytosol] + Menaquinol 8 [cytosol] + Nitrate [cytosol] -> H2O [cytosol] + 2 H+ [periplasm] + Menaquinone 8 [cytosol] + Nitrite [cytosol]. Nitrate reductase (Menaquinol-8), periplasmatic, no gene assigned.
- 6 Ferricytochrome c + 2 H2O + Ammonium <-> 6 Ferrocytochrome C + 8 H+ + Nitrite in the cytosol. Cytochrome c nitrite reductase (EC 1.7.2.2), encoded by A317_RS11185. MetaNetX MNXR93873.
- Menaquinol 8 [cytosol] + Nitrate [periplasm] -> H2O [periplasm] + Menaquinone 8 [cytosol] + Nitrite [periplasm]. Respiratory nitrate reductase, periplasmic (Menaquinol), periplasmatic, no gene assigned.
- 2 H+ [periplasm] + Nitrite [periplasm] + 3 Ubiquinol-8 [cytosol] -> 2 H2O [periplasm] + Ammonium [periplasm] + 3 Ubiquinone-8 [cytosol]. Ammonia-forming cytochrome c nitrite reductase, periplasmic (Ubiquinol), periplasmatic, no gene assigned.
- H+ + Menaquinol 8 + Trimethylamine N-oxide -> H2O + Menaquinone 8 + trimethylamine in the cytosol. Trimethylamine N-oxide reductase (menaquinol 8) (EC 1.6.6.9), encoded by A317_RS17895 and A317_RS17900 and A317_RS17890. MetaNetX MNXR26708.
- H+ [periplasm] + Menaquinol 8 [cytosol] + Trimethylamine N-oxide [periplasm] -> H2O [periplasm] + Menaquinone 8 [cytosol] + trimethylamine [periplasm]. Trimethylamine N-oxide reductase menaquinol 8 (extracellular) irreversible, periplasmatic, no gene assigned.
- 2-Demethylmenaquinol 8 [cytosol] + H+ [periplasm] + Trimethylamine N-oxide [periplasm] <-> 2-Demethylmenaquinone 8 [cytosol] + H2O [periplasm] + trimethylamine [periplasm]. Trimethylamine N-oxide reductase demethylmenaquinol 8 (extracellular), periplasmatic, no gene assigned.
- 2-Demethylmenaquinone 8 + Hydrogen -> 2-Demethylmenaquinol 8 in the cytosol. Hydrogenase (Demethylmenaquinone-8: 2 protons) (EC 1.12.99.6), encoded by (A317_RS18295 or A317_RS05295) and (A317_RS05280 or A317_RS18300). MetaNetX MNXR69268.
- 2-Demethylmenaquinol 8 + Dimethyl sulfoxide -> 2-Demethylmenaquinone 8 + Dimethyl sulfide + H2O in the cytosol. Dimethyl sulfoxide reductase (Demethylmenaquinol 8) (EC 1.8.5.3), encoded by A317_RS17900 and A317_RS17895 and A317_RS17890. MetaNetX MNXR26772.
- 2-Demethylmenaquinone 8 + H+ + NADH -> 2-Demethylmenaquinol 8 + NAD+ in the cytosol. NADH dehydrogenase (demethylmenaquinone-8 & 0 protons) (EC 1.6.5.3), encoded by A317_RS18960 or WP_001619317.1. MetaNetX MNXR26765.
- 2-Demethylmenaquinol 8 [cytosol] + Dimethyl sulfoxide [periplasm] -> 2-Demethylmenaquinone 8 [cytosol] + Dimethyl sulfide [periplasm] + H2O [periplasm]. Dimethyl sulfoxide reductase (2-demethylmenaquinone), periplasmatic, no gene assigned.
- 2-Demethylmenaquinol 8 + H+ + Trimethylamine N-oxide -> 2-Demethylmenaquinone 8 + H2O + trimethylamine in the cytosol. Trimethylamine N-oxide reductase (demethylmenaquinol 8) (EC 1.6.6.9), encoded by A317_RS17890 and A317_RS17900 and A317_RS17895. MetaNetX MNXR26771.
- H+ + NADH + Ubiquinone-8 -> NAD+ + Ubiquinol-8 in the cytosol. NADH dehydrogenase (ubiquinone-8 ) (EC 1.6.5.3), encoded by WP_001619317.1 or A317_RS18960. MetaNetX MNXR83430.
- 4.5 H+ [cytosol] + NADH [cytosol] + Ubiquinone-8 [cytosol] -> 3.5 H+ [periplasm] + NAD+ [cytosol] + Ubiquinol-8 [cytosol]. NADH dehydrogenase (ubiquinone-8 & 3.5 protons), periplasmatic, no gene assigned.
- 2 H+ [cytosol] + Nitrate [cytosol] + Ubiquinol-8 [cytosol] -> H2O [cytosol] + 2 H+ [periplasm] + Nitrite [cytosol] + Ubiquinone-8 [cytosol]. Nitrate reductase (Ubiquinol-8), periplasmatic, no gene assigned.
- Nitrate [periplasm] + Ubiquinol-8 [cytosol] -> H2O [periplasm] + Nitrite [periplasm] + Ubiquinone-8 [cytosol]. Respiratory nitrate reductase, periplasmic (Ubiquinol), periplasmatic, no gene assigned.
- Glycerol 3-phosphate + Chinone <-> Dihydroxyacetone phosphate + Hydroquinone in the cytosol. sn-glycerol 3-phosphate:quinone oxidoreductase, encoded by WP_001401234.1.

Genes: A317_RS17890, A317_RS17895, A317_RS17900, WP_000056006.1, A317_RS18100, A317_RS17470, A317_RS16130, WP_001287031.1, A317_RS10285, WP_000796332.1, A317_RS18295, A317_RS05295, A317_RS05280, A317_RS18300, A317_RS18960, WP_001619317.1, A317_RS11185, WP_001401234.1